# Cardiolipin Biosynthesis CL(18:2(9Z,12Z)/20:4(5Z,8Z,11Z,14Z)/20:2(11Z,14Z)/22:5(7Z,10Z,13Z,16Z,19Z)) (SMP0218230)

Organism: Homo sapiens
Category: Metabolic

## Description
Cardiolipin (CL) is an important component of the inner mitochondrial membrane where it constitutes about 20% of the total lipid composition. It is essential for the optimal function of numerous enzymes that are involved in mitochondrial energy metabolism (Wikipedia). Cardiolipin biosynthesis occurs mainly in the mitochondria, but there also exists an alternative synthesis route for CDP-diacylglycerol that takes place in the endoplasmic reticulum. This second route may supplement this pathway. All membrane-localized enzymes are coloured dark green in the image. First, dihydroxyacetone phosphate (or glycerone phosphate) from glycolysis is used by the cytosolic enzyme glycerol-3-phosphate dehydrogenase [NAD(+)] to synthesize sn-glycerol 3-phosphate. Second, the mitochondrial outer membrane enzyme glycerol-3-phosphate acyltransferase esterifies an acyl-group to the sn-1 position of sn-glycerol 3-phosphate to form 1-acyl-sn-glycerol 3-phosphate (lysophosphatidic acid or LPA). Third, the enzyme 1-acyl-sn-glycerol-3-phosphate acyltransferase converts LPA into phosphatidic acid (PA or 1,2-diacyl-sn-glycerol 3-phosphate) by esterifying an acyl-group to the sn-2 position of the glycerol backbone. PA is then transferred to the inner mitochondrial membrane to continue cardiolipin synthesis. Fourth, magnesium-dependent phosphatidate cytidylyltransferase catalyzes the conversion of PA into CDP-diacylglycerol. Fifth, CDP-diacylglycerol--glycerol-3-phosphate 3-phosphatidyltransferase synthesizes phosphatidylglycerophosphate (PGP). Sixth, phosphatidylglycerophosphatase and protein-tyrosine phosphatase dephosphorylates PGP to form phosphatidylglycerol (PG). Last, cardiolipin synthase catalyzes the synthesis of cardiolipin by transferring a phosphatidyl group from a second CDP-diacylglycerol to PG. It requires a divalent metal cation cofactor.

## References
PMID 16678169, PMID 21173190, PMID 22409430, PMID 16460752, PMID 24549054, PMID 7772607, PMID 14702039, PMID 17974005